SRR9206296.asm1 (Gibbons-Lab/2021_microbiome_course_data): Cofactor and Prosthetic Group Metabolism
Organism: an organism or community that the file does not name
15 reactions and 19 genes.
The model file names no subsystems; reactions are grouped by the subsystem or pathway that their identifiers have in BiGG, VMH, KEGG or MetaCyc, so a group may be only a fragment of its pathway.

1. GTP cyclohydrolase II (GTPCII_1)
   GTP + 3 H2O → 2 5 Diamino 6 hydroxy 4 5 phosphoribosylamino pyrimidine + Formate + 2 H+ + Diphosphate  (cytosol)
   Genes: k141_22_145

2. ATP:GTP 3'-diphosphotransferase (GTPDPK_1), EC 2.7.6.5
   ATP + GTP → AMP + Guanosine 3'-diphosphate 5'-triphosphate + H+  (cytosol)
   Genes: k141_22_196

3. Nicotinamide ribonucleotide phosphohydrolase (NMNHYD_1)
   H2O + NMN → Phosphate + N Ribosylnicotinamide  (cytosol)
   Genes: k141_50_265

4. Purine-nucleoside phosphorylase (PNP_1)
   Phosphate + N Ribosylnicotinamide ⇌ Nicotinamide + Alpha-D-Ribose 1-phosphate + H+  (cytosol)
   Genes: k141_22_23

5. Nucleotide phosphatase (NP1_1)
   Nicotinate D-ribonucleoside + Phosphate ⇌ Nicotinate + Alpha-D-Ribose 1-phosphate + H+  (cytosol)
   Genes: k141_22_23

6. Pantothenate synthase (PANTS_1)
   Beta-Alanine + ATP + (R)-Pantoate → AMP + (R)-Pantothenate + Diphosphate + H+  (cytosol)
   Genes: k141_28_72

7. Phosphopantothenate-cysteine ligase (PPNCL2_1)
   D-4'-Phosphopantothenate + CTP + L-Cysteine → N-((R)-4-Phosphopantothenoyl)-L-cysteine + CMP + Diphosphate + H+  (cytosol)
   Genes: k141_50_314

8. Riboflavin synthase (RBFSa_1)
   4-(1-D-Ribitylamino)-5-aminouracil + 3,4-dihydroxy-2-butanone 4-phosphate → 6,7-Dimethyl-8-(1-D-ribityl)lumazine + 2 H2O + Phosphate  (cytosol)
   Genes: k141_50_228

9. Staphyloferrin A Mediated Iron Acquisition (SMIA1)
   Fe2+ + Staphyloferrin A ⇌ Iron bound extracellular staphyloferrin A  (extracellular space)
   Genes: k141_50_275

10. Staphyloferrin B Mediated Iron Acquisition (SMIB1)
   Fe2+ + Staphyloferrin B ⇌ Iron bound extracellular staphyloferrin B  (extracellular space)
   Genes: k141_50_275

11. Superoxide dismutase (SPODM_1)
   2 Superoxide anion + 2 H+ → Hydrogen peroxide + O2  (cytosol)
   Genes: k141_57_7

12. Hydrogen peroxide reductase (thioredoxin) (THIORDXi), EC 1.11.1.15, 1.11.1.16
   Hydrogen peroxide + Reduced thioredoxin → 2 H2O + Oxidized thioredoxin  (cytosol)
   Genes: k141_22_153 or k141_22_36 or k141_50_41 or (k141_22_153 and k141_22_36) or (k141_22_193 and k141_22_36) or (k141_22_36 and k141_50_41) or (k141_49_197 and k141_50_41) or (k141_22_36 and k141_50_40 and k141_50_41)

13. Glycine-cleavage complex (GCCa_1)
   GcvH N6-(lipoyl)lysine + Glycine + H+ → CO2 + S-Aminomethyldihydrolipoylprotein (gcvH)  (cytosol)
   Genes: k141_50_263 and k141_50_324

14. Glycine cleavage complex (GCCb_1)
   S-Aminomethyldihydrolipoylprotein (gcvH) + 5,6,7,8-Tetrahydrofolate → Dihydrolipolprotein (gcvH) + 5,10-Methylenetetrahydrofolate + Ammonium  (cytosol)
   Genes: k141_2_208 and k141_50_324

15. Glycine-cleavage complex (GCCc_1)
   Dihydrolipolprotein (gcvH) + NAD+ ⇌ GcvH N6-(lipoyl)lysine + H+ + NADH  (cytosol)
   Genes: k141_22_172 and k141_50_324